# Carbon metabolism - Gamma proteobacterium HdN1
KEGG pathway gpb01200
Organism: Gamma proteobacterium HdN1 (Prokaryotes > Bacteria > other Gammaproteobacteria > unclassified Gammaproteobacteria)
Genes are placed on KEGG's reference pathway by orthology. The organism may not use every step.
Class: Pathway map

Carbon metabolism is the most basic aspect of life. This map presents an overall view of central carbon metabolism, where the number of carbons is shown for each compound denoted by a circle, excluding a cofactor (CoA, CoM, THF, or THMPT) that is replaced by an asterisk. The map contains carbon utilization pathways of glycolysis (map00010), pentose phosphate pathway (map00030), and citrate cycle (map00020), and six known carbon fixation pathways (map00710 and map00720) as well as some pathways of methane metabolism (map00680). The six carbon fixation pathways are: (1) reductive pentose phosphate cycle (Calvin cycle) in plants and cyanobacteria that perform oxygenic photosynthesis, (2) reductive citrate cycle in photosynthetic green sulfur bacteria and some chemolithoautotrophs, (3) 3-hydroxypropionate bi-cycle in photosynthetic green nonsulfur bacteria, two variants of 4-hydroxybutyrate pathways in Crenarchaeota called (4) hydroxypropionate-hydroxybutyrate cycle and (5) dicarboxylate-hydroxybutyrate cycle, and (6) reductive acetyl-CoA pathway in methanogenic bacteria.

## Citrate cycle (TCA cycle, Krebs cycle) (module M00009, complete in this genome)
1. Acetyl-CoA + Oxaloacetate <=> Citrate. Citrate + CoA <=> Acetyl-CoA + H2O + Oxaloacetate (R00351, EC 2.3.3.1). Catalysed by citrate synthase: gltA (HDN1F_15580).
2. Citrate => Isocitrate. Citrate <=> cis-Aconitate + H2O (R01325, EC 4.2.1.3). Catalysed by aconitate hydratase: acnA (HDN1F_07800); aconitate hydratase 2 / 2-methylisocitrate dehydratase: acnB (HDN1F_16460). Then: Isocitrate <=> cis-Aconitate + H2O (R01900, EC 4.2.1.3). Catalysed by aconitate hydratase: acnA; aconitate hydratase 2 / 2-methylisocitrate dehydratase: acnB. Alternatively: Citrate <=> Isocitrate (R01324, EC 4.2.1.3). Catalysed by aconitate hydratase: acnA; aconitate hydratase 2 / 2-methylisocitrate dehydratase: acnB.
3. Isocitrate => 2-Oxoglutarate. Isocitrate + NADP+ <=> Oxalosuccinate + NADPH + H+ (R01899, EC 1.1.1.42). Catalysed by isocitrate dehydrogenase: icd (HDN1F_15670), HDN1F_20390. Then: Oxalosuccinate <=> 2-Oxoglutarate + CO2 (R00268, EC 1.1.1.42). Catalysed by isocitrate dehydrogenase: icd, HDN1F_20390. Alternatively: Isocitrate + NADP+ <=> 2-Oxoglutarate + CO2 + NADPH + H+ (R00267, EC 1.1.1.42). Catalysed by isocitrate dehydrogenase: icd, HDN1F_20390.
4. 2-Oxoglutarate + Enzyme N6-(lipoyl)lysine => [Dihydrolipoyllysine-residue succinyltransferase] S-succinyldihydrolipoyllysine. 2-Oxoglutarate + Thiamin diphosphate <=> 3-Carboxy-1-hydroxypropyl-ThPP + CO2 (R00621, EC 1.2.4.2). Catalysed by 2-oxoglutarate dehydrogenase E1 component: sucA (HDN1F_15600). Then: 3-Carboxy-1-hydroxypropyl-ThPP + Enzyme N6-(lipoyl)lysine <=> [Dihydrolipoyllysine-residue succinyltransferase] S-succinyldihydrolipoyllysine + Thiamin diphosphate (R03316, EC 1.2.4.2). Catalysed by 2-oxoglutarate dehydrogenase E1 component: sucA. Alternatively: 2-Oxoglutarate + Enzyme N6-(lipoyl)lysine <=> [Dihydrolipoyllysine-residue succinyltransferase] S-succinyldihydrolipoyllysine + CO2 (R01700, EC 1.2.4.2). Catalysed by 2-oxoglutarate dehydrogenase E1 component: sucA.
5. [Dihydrolipoyllysine-residue succinyltransferase] S-succinyldihydrolipoyllysine => Succinyl-CoA + Enzyme N6-(dihydrolipoyl)lysine. Succinyl-CoA + Enzyme N6-(dihydrolipoyl)lysine <=> CoA + [Dihydrolipoyllysine-residue succinyltransferase] S-succinyldihydrolipoyllysine (R02570, EC 2.3.1.61). Catalysed by 2-oxoglutarate dehydrogenase E2 component (dihydrolipoamide succinyltransferase): sucB (HDN1F_15610).
6. Enzyme N6-(dihydrolipoyl)lysine => Enzyme N6-(lipoyl)lysine. Enzyme N6-(dihydrolipoyl)lysine + NAD+ <=> Enzyme N6-(lipoyl)lysine + NADH + H+ (R07618, EC 1.8.1.4). Catalysed by dihydrolipoyl dehydrogenase: lpdG (HDN1F_15620).
* Alternative to steps 4-5: 2-Oxoglutarate <=> Succinyl-CoA. 2 Reduced ferredoxin + Succinyl-CoA + CO2 + 2 H+ <=> 2 Oxidized ferredoxin + 2-Oxoglutarate + CoA (R01197, EC 1.2.7.11, 1.2.7.3). Catalysed by 2-oxoglutarate/2-oxoacid ferredoxin oxidoreductase subunit alpha: korA (HDN1F_09550); 2-oxoglutarate/2-oxoacid ferredoxin oxidoreductase subunit beta: korB (HDN1F_09560).
7. Succinyl-CoA <=> Succinate. ATP + Succinate + CoA <=> ADP + Orthophosphate + Succinyl-CoA (R00405, EC 6.2.1.5). Catalysed by succinyl-CoA synthetase alpha subunit: sucD (HDN1F_15640); succinyl-CoA synthetase beta subunit: sucC (HDN1F_15630).
8. Succinate <=> Fumarate. Quinone + Succinate <=> Hydroquinone + Fumarate (R02164, EC 1.3.5.1). Catalysed by succinate dehydrogenase flavoprotein subunit: sdhA (HDN1F_05860); succinate dehydrogenase iron-sulfur subunit: sdhB (HDN1F_05870); succinate dehydrogenase cytochrome b subunit: sdhC (HDN1F_05840); succinate dehydrogenase membrane anchor subunit: sdhD (HDN1F_05850).
9. Fumarate <=> (S)-Malate. (S)-Malate <=> Fumarate + H2O (R01082, EC 4.2.1.2). Catalysed by fumarate hydratase, class I: HDN1F_32690; fumarate hydratase, class II: HDN1F_05710.
10. (S)-Malate <=> Oxaloacetate. (S)-Malate + NAD+ <=> Oxaloacetate + NADH + H+ (R00342, EC 1.1.1.37). Catalysed by malate dehydrogenase: HDN1F_34290.

## Glycolysis, core module involving three-carbon compounds (module M00002, complete in this genome)
1. Glycerone phosphate <=> D-Glyceraldehyde 3-phosphate. D-Glyceraldehyde 3-phosphate <=> Glycerone phosphate (R01015, EC 5.3.1.1). Catalysed by triosephosphate isomerase (TIM): tpiA (HDN1F_08610).
2. D-Glyceraldehyde 3-phosphate <=> 3-Phospho-D-glyceroyl phosphate. D-Glyceraldehyde 3-phosphate + Orthophosphate + NAD+ <=> 3-Phospho-D-glyceroyl phosphate + NADH + H+ (R01061, EC 1.2.1.12). Catalysed by glyceraldehyde 3-phosphate dehydrogenase (phosphorylating): gap (HDN1F_15040), gap (HDN1F_33020), HDN1F_36450.
3. 3-Phospho-D-glyceroyl phosphate <=> 3-Phospho-D-glycerate. ATP + 3-Phospho-D-glycerate <=> ADP + 3-Phospho-D-glyceroyl phosphate (R01512, EC 2.7.2.3). Catalysed by phosphoglycerate kinase: HDN1F_36440.
4. 3-Phospho-D-glycerate <=> 2-Phospho-D-glycerate. 2-Phospho-D-glycerate <=> 3-Phospho-D-glycerate (R01518, EC 5.4.2.12). Catalysed by 2,3-bisphosphoglycerate-independent phosphoglycerate mutase: gpmI (HDN1F_07300).
5. 2-Phospho-D-glycerate <=> Phosphoenolpyruvate. 2-Phospho-D-glycerate <=> Phosphoenolpyruvate + H2O (R00658, EC 4.2.1.11). Catalysed by enolase 1/2/3: eno (HDN1F_28590).
6. Phosphoenolpyruvate => Pyruvate. ATP + Pyruvate <=> ADP + Phosphoenolpyruvate (R00200, EC 2.7.1.40). Catalysed by pyruvate kinase: pykA (HDN1F_15030).

## Pentose phosphate pathway, non-oxidative phase, fructose-6P => ribose-5P (module M00007, complete in this genome)
1. D-Fructose 6-phosphate + D-Glyceraldehyde 3-phosphate <=> D-Erythrose 4-phosphate + D-Xylulose 5-phosphate (R01067, EC 2.2.1.1). Catalysed by transketolase: tktA (HDN1F_36460).
2. D-Erythrose 4-phosphate + D-Fructose 6-phosphate <=> Sedoheptulose 7-phosphate + D-Glyceraldehyde 3-phosphate. Sedoheptulose 7-phosphate + D-Glyceraldehyde 3-phosphate <=> D-Erythrose 4-phosphate + D-Fructose 6-phosphate (R08575, EC 2.2.1.2). Catalysed by transaldolase: tal (HDN1F_33830).
3. Sedoheptulose 7-phosphate + D-Glyceraldehyde 3-phosphate <=> D-Ribose 5-phosphate + D-Xylulose 5-phosphate (R01641, EC 2.2.1.1). Catalysed by transketolase: tktA.
4. D-Xylulose 5-phosphate <=> D-Ribulose 5-phosphate. D-Ribulose 5-phosphate <=> D-Xylulose 5-phosphate (R01529, EC 5.1.3.1). Catalysed by ribulose-phosphate 3-epimerase: rpe (HDN1F_20950).
5. D-Ribulose 5-phosphate <=> D-Ribose 5-phosphate. D-Ribose 5-phosphate <=> D-Ribulose 5-phosphate (R01056, EC 5.3.1.6). Catalysed by ribose 5-phosphate isomerase A: rpiA (HDN1F_01180).

## Glyoxylate cycle (module M00012, complete in this genome)
1. Acetyl-CoA + Oxaloacetate <=> Citrate. Reaction R00351 (gltA), as in step 1 of module M00009.
2. Citrate => cis-Aconitate. Reaction R01325 (acnA, acnB), as in step 2 of module M00009.
3. cis-Aconitate => Isocitrate. Reaction R01900 (acnA, acnB), as in step 2 of module M00009.
4. Isocitrate => Glyoxylate. Isocitrate <=> Succinate + Glyoxylate (R00479, EC 4.1.3.1). Catalysed by isocitrate/methylisocitrate lyase: HDN1F_34200.
5. Acetyl-CoA + Glyoxylate <=> (S)-Malate. (S)-Malate + CoA <=> Acetyl-CoA + H2O + Glyoxylate (R00472, EC 2.3.3.9). Catalysed by malate synthase: glcB (HDN1F_34380).
6. (S)-Malate <=> Oxaloacetate. Reaction R00342 (HDN1F_34290), as in step 10 of module M00009.

## Glycine cleavage system (module M00621, complete in this genome)
1. Glycine + Lipoylprotein <=> [Protein]-S8-aminomethyldihydrolipoyllysine + CO2 (R03425, EC 1.4.4.2). Catalysed by glycine cleavage system P protein (glycine dehydrogenase) subunit 1: gcvPA (HDN1F_01270); glycine cleavage system P protein (glycine dehydrogenase) subunit 2: gcvPB (HDN1F_01280).
2. [Protein]-S8-aminomethyldihydrolipoyllysine + Tetrahydrofolate <=> Dihydrolipoylprotein + 5,10-Methylenetetrahydrofolate + Ammonia (R04125, EC 2.1.2.10). Catalysed by glycine cleavage system T protein (aminomethyltransferase): gcvT (HDN1F_01250).
3. Dihydrolipoylprotein => Lipoylprotein. Dihydrolipoylprotein + NAD+ <=> Lipoylprotein + NADH + H+ (R03815, EC 1.8.1.4). Catalysed by dihydrolipoyl dehydrogenase: lpdG.
4. From the substrate of step 2: Glycine + Tetrahydrofolate => Ammonia + 5,10-Methylenetetrahydrofolate. Glycine + Tetrahydrofolate + NAD+ <=> 5,10-Methylenetetrahydrofolate + Ammonia + CO2 + NADH + H+ (R01221, EC 1.4.1.27). Catalysed by glycine cleavage system P protein (glycine dehydrogenase) subunit 1: gcvPA; glycine cleavage system P protein (glycine dehydrogenase) subunit 2: gcvPB; dihydrolipoyl dehydrogenase: lpdG; glycine cleavage system T protein (aminomethyltransferase): gcvT; glycine cleavage system H protein: gcvH (HDN1F_01260).

## Serine biosynthesis, glycerate-3P => serine (module M00020, complete in this genome)
1. 3-Phospho-D-glycerate => 3-Phosphonooxypyruvate. 3-Phospho-D-glycerate + NAD+ <=> 3-Phosphonooxypyruvate + NADH + H+ (R01513, EC 1.1.1.95). Catalysed by D-3-phosphoglycerate dehydrogenase / 2-oxoglutarate reductase: serA (HDN1F_04140).
2. 3-Phosphonooxypyruvate => O-Phospho-L-serine. O-Phospho-L-serine + 2-Oxoglutarate <=> 3-Phosphonooxypyruvate + L-Glutamate (R04173, EC 2.6.1.52). Catalysed by phosphoserine aminotransferase: serC (HDN1F_10250).
3. O-Phospho-L-serine => L-Serine. O-Phospho-L-serine + H2O <=> L-Serine + Orthophosphate (R00582, EC 3.1.3.3). Catalysed by phosphoserine phosphatase: HDN1F_07860, serB (HDN1F_08540), HDN1F_30970; phosphoserine / homoserine phosphotransferase: thrH (HDN1F_16820).

## Phosphate acetyltransferase-acetate kinase pathway, acetyl-CoA => acetate (module M00579, complete in this genome)
1. Acetyl-CoA <=> Acetyl phosphate. Acetyl-CoA + Orthophosphate <=> CoA + Acetyl phosphate (R00230, EC 2.3.1.8). Catalysed by phosphate acetyltransferase: pta (HDN1F_26040).
2. Acetyl phosphate <=> Acetate. ATP + Acetate <=> ADP + Acetyl phosphate (R00315, EC 2.7.2.1). Catalysed by acetate kinase: HDN1F_26030.

## Reductive pentose phosphate cycle (Calvin cycle) (module M00165, partly present)
1. CO2 + D-Ribulose 1,5-bisphosphate => 3-Phospho-D-glycerate. Reaction R00024. No gene is listed for this step.
2. 3-Phospho-D-glycerate <=> 3-Phospho-D-glyceroyl phosphate. Reaction R01512 (HDN1F_36440), as in step 3 of module M00002.
3. 3-Phospho-D-glyceroyl phosphate <=> D-Glyceraldehyde 3-phosphate. Reaction R01061 (gap, HDN1F_36450), as in step 2 of module M00002.
4. D-Glyceraldehyde 3-phosphate <=> Glycerone phosphate. Reaction R01015 (tpiA), as in step 1 of module M00002.
5. D-Glyceraldehyde 3-phosphate + Glycerone phosphate <=> D-Fructose 1,6-bisphosphate. D-Fructose 1,6-bisphosphate <=> Glycerone phosphate + D-Glyceraldehyde 3-phosphate (R01068, EC 4.1.2.13). Catalysed by fructose-bisphosphate aldolase, class II: fba (HDN1F_36430).
6. D-Fructose 1,6-bisphosphate => D-Fructose 6-phosphate. D-Fructose 1,6-bisphosphate + H2O <=> D-Fructose 6-phosphate + Orthophosphate (R00762, EC 3.1.3.11). Catalysed by fructose-1,6-bisphosphatase I: cbbfC (HDN1F_31890).
7. D-Fructose 6-phosphate + D-Glyceraldehyde 3-phosphate <=> D-Erythrose 4-phosphate + D-Xylulose 5-phosphate. Reaction R01067 (tktA), as in step 1 of module M00007.
8. D-Erythrose 4-phosphate + Glycerone phosphate => Sedoheptulose 1,7-bisphosphate. Sedoheptulose 1,7-bisphosphate <=> Glycerone phosphate + D-Erythrose 4-phosphate (R01829, EC 4.1.2.13). Catalysed by fructose-bisphosphate aldolase, class II: fba.
9. From the product of step 7: D-Erythrose 4-phosphate + D-Fructose 6-phosphate <=> Sedoheptulose 7-phosphate + D-Glyceraldehyde 3-phosphate. Reaction R08575 (tal), as in step 2 of module M00007.
10. From the product of step 8: Sedoheptulose 1,7-bisphosphate => Sedoheptulose 7-phosphate. Reaction R01845. No gene is listed for this step.
11. Sedoheptulose 7-phosphate + D-Glyceraldehyde 3-phosphate <=> D-Ribose 5-phosphate + D-Xylulose 5-phosphate. Reaction R01641 (tktA), as in step 3 of module M00007.
12. D-Ribose 5-phosphate <=> D-Ribulose 5-phosphate. Reaction R01056 (rpiA), as in step 5 of module M00007.
13. From the product of step 11: D-Xylulose 5-phosphate <=> D-Ribulose 5-phosphate. Reaction R01529 (rpe), as in step 4 of module M00007.
14. D-Ribulose 5-phosphate => D-Ribulose 1,5-bisphosphate. Reaction R01523. No gene is listed for this step.

## Reductive citrate cycle (Arnon-Buchanan cycle) (module M00173, partly present)
1. Acetyl-CoA <=> Pyruvate. 2 Reduced ferredoxin + Acetyl-CoA + CO2 + 2 H+ <=> 2 Oxidized ferredoxin + Pyruvate + CoA (R01196, EC 1.2.7.11). Catalysed by 2-oxoglutarate/2-oxoacid ferredoxin oxidoreductase subunit alpha: korA; 2-oxoglutarate/2-oxoacid ferredoxin oxidoreductase subunit beta: korB.
2. Pyruvate => Phosphoenolpyruvate. ATP + Pyruvate + H2O <=> AMP + Phosphoenolpyruvate + Orthophosphate (R00199, EC 2.7.9.2). Catalysed by pyruvate, water dikinase: ppsA (HDN1F_16850).
3. Phosphoenolpyruvate => Oxaloacetate. Reaction R00345. No gene is listed for this step.
4. Oxaloacetate <=> (S)-Malate. Reaction R00342 (HDN1F_34290), as in step 10 of module M00009.
5. (S)-Malate <=> Fumarate. Reaction R01082 (HDN1F_32690, HDN1F_05710), as in step 9 of module M00009.
6. Fumarate <=> Succinate. Reaction R02164 (sdhA, sdhB, sdhC, sdhD), as in step 8 of module M00009.
7. Succinate <=> Succinyl-CoA. Reaction R00405 (sucD, sucC), as in step 7 of module M00009.
8. Succinyl-CoA <=> 2-Oxoglutarate. Reaction R01197 (korA, korB), as in the alternative to steps 4-5 of module M00009.
9. 2-Oxoglutarate <=> Isocitrate. Reaction R00267 (icd, HDN1F_20390), as in step 3 of module M00009.
10. Isocitrate => cis-Aconitate. Reaction R01900 (acnA, acnB), as in step 2 of module M00009.
11. cis-Aconitate => Citrate. Reaction R01325 (acnA, acnB), as in step 2 of module M00009.
12. Citrate => (3S)-Citryl-CoA. Reaction R01322. No gene is listed for this step.
13. (3S)-Citryl-CoA => Oxaloacetate + Acetyl-CoA. Reaction R00354. No gene is listed for this step.

## Further reactions
* Acetyl-CoA => Malonyl-CoA. ATP + Acetyl-CoA + HCO3- <=> ADP + Orthophosphate + Malonyl-CoA (R00742, EC 6.4.1.2). Catalysed by acetyl-CoA carboxylase, biotin carboxylase subunit: accC (HDN1F_26730); acetyl-CoA carboxylase carboxyl transferase subunit alpha: accA (HDN1F_28360); acetyl-CoA carboxylase carboxyl transferase subunit beta: accD (HDN1F_16300); acetyl-CoA carboxylase biotin carboxyl carrier protein: accB (HDN1F_26740).
* 3-Hydroxypropionyl-CoA => Propenoyl-CoA. 3-Hydroxypropionyl-CoA <=> Propenoyl-CoA + H2O (R03045, EC 4.2.1.17). Catalysed by 3-hydroxyacyl-CoA dehydrogenase / enoyl-CoA hydratase / 3-hydroxybutyryl-CoA epimerase: HDN1F_30400; 3-hydroxyacyl-CoA dehydrogenase / enoyl-CoA hydratase / 3-hydroxybutyryl-CoA epimerase / enoyl-CoA isomerase: fadB (HDN1F_10070).
* (R)-Methylmalonyl-CoA <=> Succinyl-CoA (R00833, EC 5.4.99.2). Catalysed by methylmalonyl-CoA mutase: sbmB (HDN1F_34650).
* L-erythro-3-Methylmalyl-CoA <=> 2-Methylfumaryl-CoA. L-erythro-3-Methylmalyl-CoA <=> 2-Methylfumaryl-CoA + H2O (R05076, EC 4.2.1.148). Catalysed by 2-methylfumaryl-CoA hydratase: maoC (HDN1F_16000).
* Crotonoyl-CoA <=> (S)-3-Hydroxybutanoyl-CoA. (S)-3-Hydroxybutanoyl-CoA <=> Crotonoyl-CoA + H2O (R03026, EC 4.2.1.17). Catalysed by 3-hydroxyacyl-CoA dehydrogenase / enoyl-CoA hydratase / 3-hydroxybutyryl-CoA epimerase: HDN1F_30400; 3-hydroxyacyl-CoA dehydrogenase / enoyl-CoA hydratase / 3-hydroxybutyryl-CoA epimerase / enoyl-CoA isomerase: fadB.
* (S)-3-Hydroxybutanoyl-CoA <=> Acetoacetyl-CoA. (S)-3-Hydroxybutanoyl-CoA + NAD+ <=> Acetoacetyl-CoA + NADH + H+ (R01975, EC 1.1.1.35). Catalysed by 3-hydroxyacyl-CoA dehydrogenase / enoyl-CoA hydratase / 3-hydroxybutyryl-CoA epimerase: HDN1F_30400; 3-hydroxyacyl-CoA dehydrogenase / enoyl-CoA hydratase / 3-hydroxybutyryl-CoA epimerase / enoyl-CoA isomerase: fadB.
* Acetoacetyl-CoA <=> Acetyl-CoA. 2 Acetyl-CoA <=> CoA + Acetoacetyl-CoA (R00238, EC 2.3.1.16, 2.3.1.9). Catalysed by acetyl-CoA C-acetyltransferase: HDN1F_02510, HDN1F_09000, HDN1F_27460, HDN1F_30390, HDN1F_32080.
* (R)-3-Hydroxybutanoyl-CoA <=> Crotonoyl-CoA. (R)-3-Hydroxybutanoyl-CoA <=> Crotonoyl-CoA + H2O (R03027, EC 4.2.1.55). Catalysed by 3-hydroxybutyryl-CoA dehydratase: HDN1F_33700.
* (2R)-Ethylmalonyl-CoA <=> (2S)-Methylsuccinyl-CoA (R09292, EC 5.4.99.63). Catalysed by ethylmalonyl-CoA mutase: smbA (HDN1F_15990).
* (2S)-Methylsuccinyl-CoA => 2-Methylfumaryl-CoA. (2S)-Methylsuccinyl-CoA + Electron-transferring flavoprotein <=> 2-Methylfumaryl-CoA + Reduced electron-transferring flavoprotein (R09293, EC 1.3.8.12). Catalysed by (2S)-methylsuccinyl-CoA dehydrogenase: HDN1F_16010.
* alpha-D-Glucose 6-phosphate <=> D-Fructose 6-phosphate (R13199, EC 5.3.1.9). Catalysed by glucose-6-phosphate isomerase: pgi (HDN1F_34670).
* Hydrogen peroxide => Oxygen. 2 Hydrogen peroxide <=> Oxygen + 2 H2O (R00009, EC 1.11.1.6). Catalysed by catalase: katA (HDN1F_12050).
* Glycine => L-Serine. 5,10-Methylenetetrahydrofolate + Glycine + H2O <=> Tetrahydrofolate + L-Serine (R00945, EC 2.1.2.1). Catalysed by glycine hydroxymethyltransferase: glyA (HDN1F_25330).
* Hydroxypyruvate => D-Glycerate. D-Glycerate + NAD+ <=> Hydroxypyruvate + NADH + H+ (R01388, EC 1.1.1.29). Catalysed by glycerate dehydrogenase: HDN1F_14010.
* Acetate => Acetyl-CoA. ATP + Acetate + CoA <=> AMP + Diphosphate + Acetyl-CoA (R00235, EC 6.2.1.1). Catalysed by acetyl-CoA synthetase: acsA (HDN1F_19980).
* 10-Formyltetrahydrofolate => 5,10-Methenyltetrahydrofolate. 5,10-Methenyltetrahydrofolate + H2O <=> 10-Formyltetrahydrofolate + H+ (R01655, EC 3.5.4.9). Catalysed by methylenetetrahydrofolate dehydrogenase (NADP+) / methenyltetrahydrofolate cyclohydrolase: folD (HDN1F_16510).
* 5,10-Methenyltetrahydrofolate => 5,10-Methylenetetrahydrofolate. 5,10-Methylenetetrahydrofolate + NADP+ <=> 5,10-Methenyltetrahydrofolate + NADPH (R01220, EC 1.5.1.5). Catalysed by methylenetetrahydrofolate dehydrogenase (NADP+) / methenyltetrahydrofolate cyclohydrolase: folD.
* 5,10-Methylenetetrahydrofolate => 5-Methyltetrahydrofolate. 5-Methyltetrahydrofolate + NAD+ <=> 5,10-Methylenetetrahydrofolate + NADH + H+ (R07168, EC 1.5.1.54). Catalysed by methylenetetrahydrofolate reductase (NADH): metF (HDN1F_36500).
* 3-Oxopropanoate => Acetyl-CoA. 3-Oxopropanoate + CoA + NAD+ <=> Acetyl-CoA + CO2 + NADH + H+ (R00705, EC 1.2.1.18, 1.2.1.27). Catalysed by malonate-semialdehyde dehydrogenase (acetylating) / methylmalonate-semialdehyde dehydrogenase: mmsA (HDN1F_22560).
* 3-Oxopropanoate => Acetyl-CoA. 3-Oxopropanoate + CoA + NADP+ <=> Acetyl-CoA + CO2 + NADPH + H+ (R00706, EC 1.2.1.18). Catalysed by malonate-semialdehyde dehydrogenase (acetylating) / methylmalonate-semialdehyde dehydrogenase: mmsA.
* Oxaloacetate => Phosphoenolpyruvate. ATP + Oxaloacetate <=> ADP + Phosphoenolpyruvate + CO2 (R00341, EC 4.1.1.49). Catalysed by phosphoenolpyruvate carboxykinase (ATP): pckA (HDN1F_18980).
* (S)-Malate <=> Pyruvate + CO2. (S)-Malate + NADP+ <=> Pyruvate + CO2 + NADPH + H+ (R00216, EC 1.1.1.40). Catalysed by malate dehydrogenase (oxaloacetate-decarboxylating)(NADP+): HDN1F_20620.
* L-Serine => O-Acetyl-L-serine. L-Serine + Acetyl-CoA <=> O-Acetyl-L-serine + CoA (R00586, EC 2.3.1.30). Catalysed by serine O-acetyltransferase: cysE (HDN1F_21700).
* D-Ribose 5-phosphate <=> 5-Phospho-alpha-D-ribose 1-diphosphate. ATP + D-Ribose 5-phosphate <=> AMP + 5-Phospho-alpha-D-ribose 1-diphosphate (R01049, EC 2.7.6.1). Catalysed by ribose-phosphate pyrophosphokinase: HDN1F_14180, prsA (HDN1F_18520).
* (Z)-But-2-ene-1,2,3-tricarboxylate <=> (2S,3R)-3-Hydroxybutane-1,2,3-tricarboxylate. (2S,3R)-3-Hydroxybutane-1,2,3-tricarboxylate <=> (Z)-But-2-ene-1,2,3-tricarboxylate + H2O (R04425, EC 4.2.1.99). Catalysed by aconitate hydratase 2 / 2-methylisocitrate dehydratase: acnB; aconitate hydratase A / 2-methylisocitrate dehydratase: acnA.
* Pyruvate => Acetyl-CoA. Pyruvate + CoA + NAD+ <=> Acetyl-CoA + CO2 + NADH + H+ (R00209, EC 1.2.1.104). Catalysed by pyruvate dehydrogenase E1 component: aceE (HDN1F_07690); dihydrolipoyl dehydrogenase: lpdG; pyruvate dehydrogenase E2 component (dihydrolipoyllysine-residue acetyltransferase): aceF (HDN1F_07700).
* Crotonoyl-CoA => Butanoyl-CoA. Butanoyl-CoA + NAD+ <=> Crotonoyl-CoA + NADH + H+ (R01171, EC 1.3.1.44). Catalysed by enoyl-[acyl-carrier protein] reductase / trans-2-enoyl-CoA reductase (NAD+): HDN1F_36160.
* 2-Oxoglutarate => Succinyl-CoA. 2-Oxoglutarate + CoA + NAD+ <=> Succinyl-CoA + CO2 + NADH + H+ (R08549, EC 1.2.1.105). Catalysed by 2-oxoglutarate dehydrogenase E1 component: sucA; dihydrolipoyl dehydrogenase: lpdG; 2-oxoglutarate dehydrogenase E2 component (dihydrolipoamide succinyltransferase): sucB.
* alpha-D-Glucose 6-phosphate <=> beta-D-Fructose 6-phosphate (R02740, EC 5.3.1.9). Catalysed by glucose-6-phosphate isomerase: pgi.
* L-Serine => Ammonia + Pyruvate. L-Serine <=> Pyruvate + Ammonia (R00220, EC 4.3.1.19). Catalysed by threonine dehydratase: ilvA (HDN1F_01190).
* Formaldehyde => Formate. S-Formylglutathione + H2O <=> Formate + Glutathione (R00527, EC 3.1.2.12). Catalysed by S-formylglutathione hydrolase: HDN1F_08510.
* Formaldehyde => Formate. S-(Hydroxymethyl)glutathione + NAD+ <=> S-Formylglutathione + NADH + H+ (R06983, EC 1.1.1.284). Catalysed by S-(hydroxymethyl)glutathione dehydrogenase / alcohol dehydrogenase: adhC (HDN1F_08500).

## Modules complete in this genome
* Serine biosynthesis, glycerate-3P => serine (M00020)
* Citrate cycle, first carbon oxidation, oxaloacetate => 2-oxoglutarate (M00010)
* Citrate cycle, second carbon oxidation, 2-oxoglutarate => oxaloacetate (M00011)
* Glyoxylate cycle (M00012)
* Glycolysis, core module involving three-carbon compounds (M00002)
* PRPP biosynthesis, ribose-5P => PRPP (M00005)
* Pentose phosphate pathway, non-oxidative phase, fructose-6P => ribose-5P (M00007)
* Citrate cycle (TCA cycle, Krebs cycle) (M00009)
* Glycine cleavage system (M00621)
* Phosphate acetyltransferase-acetate kinase pathway, acetyl-CoA => acetate (M00579)
* Pyruvate oxidation, pyruvate => acetyl-CoA (M00307)
